One subsystem of Model Exported from COBRA Toolbox (emilpaulitz/PCM), a genome-scale metabolic model of Arabidopsis thaliana: 5 reactions and 18 genes.

reaction | equation | compartment | EC | gene rule | PMID
alpha-D-Glucose 6-phosphate ketol-isomerase | alpha-D-Glucose 6-phosphate ⇌ D-Fructose 6-phosphate | chloroplast | 5.3.1.9 | lcl_NC_062966.1_prot_XP_047961992.1_4663 | -
UDP-glucose:D-fructose-6-phosphate 2-alpha-D-glucosyltransferase | UDP-Glucose + D-Fructose 6-phosphate → Uridine diphosphate + H+, proton + Sucrose 6'-phosphate | chloroplast | 2.4.1.14 | Potri.018G124700 or Potri.018G025100 or Potri.006G064300 or Potri.017G057800 or Potri.013G095500 or Potri.001G317600 | -
alpha-D-glucose 1,6-phosphomutase | 2 H+, proton + Glucose 1-phosphate ⇌ D-Glucose 6-phosphate | chloroplast | 5.4.2.2 | LOC125214301 or lcl_NC_062967.1_prot_XP_047971213.1_5424 or lcl_NC_062967.1_prot_XP_047971214.1_5425 | -
sucrose-6F-phosphate phosphohydrolase | H2O, water + Sucrose 6'-phosphate → Orthophosphate + 2 H+, proton + Sucrose | chloroplast | 3.1.3.24 | Potri.006G199800 or Potri.008G013300 or Potri.016G066100 | -
Phosphoglucomutase | beta-D-glucose 6-phosphate ⇌ Glucose 1-phosphate | chloroplast | 5.4.2.2 | LOC125214301 or lcl_NC_062967.1_prot_XP_047971213.1_5424 or lcl_NC_062967.1_prot_XP_047971214.1_5425 or lcl_NC_062967.1_prot_XP_047971386.1_8127 or lcl_NC_062967.1_prot_XP_047971387.1_8128 or lcl_NC_062968.1_prot_XP_047982514.1_937 or lcl_NC_062968.1_prot_XP_047982515.1_938 or lcl_NC_062968.1_prot_XP_047982516.1_939 | -

Subsystem: MetaCyc:sucrose biosynthesis II